One subsystem of 412419.20 (emmamglass/PATHGENN), a genome-scale metabolic model of Borrelia duttonii Ly: 3 reactions and 3 genes.
The model file names no subsystems; reactions are grouped by the subsystem or pathway that their identifiers have in BiGG, VMH, KEGG or MetaCyc, so a group may be only a fragment of its pathway.
Identifiers like bdu:BDU_347 are KEGG genes, often of other species, which seem to stand in for this genome's matching genes.

reaction | equation | compartment | EC | gene rule | PMID
NTP:pyruvate O2-phosphotransferase | NTP + Pyruvate <-> NDP + Phosphoenolpyruvate + H+ | cytosol | 2.7.1.40 | bdu:BDU_347 | -
Acylphosphatase | H2O + Acetylphosphate -> Phosphate + Acetate + H+ | cytosol | 3.6.1.7 | bdu:BDU_13012 | -
Glyoxalase Ii | (R)-S-Lactoylglutathione + H2O <-> GSH + D-Lactate + H+ | cytosol | 3.1.2.6 | bcg:BCG9842_B1732 | -

Genes: bdu:BDU_347, bdu:BDU_13012, bcg:BCG9842_B1732

Subsystem: Pyruvate metabolism